Exchange and demand reactions in Saccharomyces cerevisiae S288C
Subsystem of Results_151006_Aerobic_0.25_iMM904_NADcorrected_1127_FTHFLm_g_m_n_c (tlawrence3/Tasmanian-Devil), a genome-scale metabolic model of Saccharomyces cerevisiae S288C. It holds 55 reactions.

Boundary reactions, extracellular space, both ways: 1 3 beta D Glucan; 2_Hydroxybutyrate; 2_methylbutyraldehyde; 2 methyl 1 butanol; 2_methylpropanal; 2_phenylethanol; 3 Carboxy 3 hydroxy 4 methylpentanoate; 3_Methylbutanal; 4_Aminobutanoate; Acetate; Acetaldehyde; 2_Oxoglutarate; L_Alanine; L_Asparagine; L_Aspartate; R R 2 3 Butanediol; Citrate; CO2; Deoxyadenosine; dTTP; Ergosterol; Ethanol; Formate; D_Fructose; Fumarate; D Glucosamine 6 phosphate; D_Glucose; Glyoxylate; Glycine; Glycerol; L_Histidine; Hypoxanthine; Isoamyl_alcohol; isobutyl_alcohol; Indole 3 ethanol; D_Lactate; L_Lactate; L_Lysine; L_Malate; D_Mannose; L_Methionine; Oxaloacetate; Ornithine; Phenylacetaldehyde; Adenosine 3 5 bisphosphate; L_Phenylalanine; L_Proline; Pyruvate; D_Sorbitol; Succinate; Thymine; Trehalose; tetradecanoate n C140; Urea; Xylitol.